Formaldehyde assimilation: Ribulose monophosphate pathway in Aromatoleum aromaticum EbN1
Subsystem of Azoarcus_sp._EbN1_SEED_model (yw595/SEED), a genome-scale metabolic model of Aromatoleum aromaticum EbN1. It holds 4 reactions and 3 genes.

reaction | equation | compartment | EC | gene rule | PMID
beta-D-Glucose 6-phosphate ketol-isomerase | beta-D-Glucose 6-phosphate ⇌ D-fructose-6-phosphate | cytosol | 5.3.1.9 | peg.2957 | -
D-Glucose-6-phosphate ketol-isomerase | D-glucose-6-phosphate ⇌ D-fructose-6-phosphate | cytosol | 5.3.1.9 | peg.2957 | -
L-Glutamine:D-fructose-6-phosphate aminotransferase (hexose | L-Glutamine + D-fructose-6-phosphate ⇌ L-Glutamate + D-Glucosamine phosphate | cytosol | 2.6.1.16 | peg.1614 | -
D-Fructose-1,6-bisphosphate D-glyceraldehyde-3-phosphate-lyase | D-fructose-1,6-bisphosphate ⇌ Glycerone-phosphate + Glyceraldehyde3-phosphate | cytosol | 4.1.2.13 | peg.1702 | -